Peptidoglycan biosynthesis in an organism or community that the file does not name
Subsystem of FNEB6-bin-4_model_KBase_model (celawson87/reverseEcology), a genome-scale metabolic model of an organism or community that the file does not name. It holds 7 reactions and 7 genes.
The model file names no subsystems; reactions are grouped by the subsystem or pathway that their identifiers have in BiGG, VMH, KEGG or MetaCyc, so a group may be only a fragment of its pathway.

1. UDP N acetylmuramoyl L alanyl D glutamate L lysine gamma ligase ADP forming, EC 6.3.2.7
   ATP + L-Lysine + UDP-N-acetylmuramoyl-L-alanyl-D-glutamate <-> ADP + Phosphate + H+ + UDP-N-acetylmuramoyl-L-alanyl-D-glutamyl-L-lysine  (cytosol_0)
   Genes: FNEB6-bin-4.genome.CDS.3398

2. Undecaprenyl-diphosphate phosphohydrolase, EC 3.6.1.27
   H2O + Bactoprenyl diphosphate -> Phosphate + 2 H+ + Undecaprenylphosphate  (cytosol_0)
   Genes: FNEB6-bin-4.genome.CDS.3854

3. UDPMurAcoyl L Ala D gamma Glu L Lys D Ala D Ala undecaprenyl phosphate phospho N acetylmuramoyl pentapeptide transferase, EC 2.7.8.13
   Undecaprenylphosphate + UDPMurAc(oyl-L-Ala-D-gamma-Glu-L-Lys-D-Ala-D-Ala) <-> UMP + MurAc(oyl-L-Ala-D-gamma-Glu-L-Lys-D-Ala-D-Ala)-diphospho- undecaprenol  (cytosol_0)
   Genes: FNEB6-bin-4.genome.CDS.5139

4. UDP N acetylmuramoyl L alanyl gamma D glutamyl meso 2 6 diaminopimeloyl D alanyl D alanine undecaprenyl phosphate phospho N acetylmuramoyl pentapeptide transferase, EC 2.7.8.13
   Undecaprenylphosphate + UDP-N-acetylmuramoyl-L-alanyl-D-glutamyl-6-carboxy-L-lysyl-D-alanyl- D-alanine <-> UMP + Undecaprenyl-diphospho-N-acetylmuramoyl-L-alanyl-D-glutamyl-meso-2-6-diaminopimeloyl-D-alanyl-D-alanine  (cytosol_0)
   Genes: FNEB6-bin-4.genome.CDS.5139

5. UDP N acetyl D glucosamine undecaprenyl diphospho N acetylmuramoyl L alanyl gamma D glutamyl meso 2 6 diaminopimeloyl D alanyl D alanine 4 beta N acetylglucosaminlytransferase, EC 2.4.1.227
   UDP-N-acetylglucosamine + Undecaprenyl-diphospho-N-acetylmuramoyl-L-alanyl-D-glutamyl-meso-2-6-diaminopimeloyl-D-alanyl-D-alanine <-> UDP + Undecaprenyl-diphospho-N-acetylmuramoyl--N-acetylglucosamine-L-ala-D-glu-meso-2-6-diaminopimeloyl-D-ala-D-ala  (cytosol_0)
   Genes: FNEB6-bin-4.genome.CDS.5142

6. UDP N acetyl D glucosamine N acetyl alpha D muramyloyl L Ala gamma D Glu L Lys D Ala D Ala diphosphoundecaprenol 4 beta N acetylglucosaminlytransferase, EC 2.4.1.227
   UDP-N-acetylglucosamine + MurAc(oyl-L-Ala-D-gamma-Glu-L-Lys-D-Ala-D-Ala)-diphospho- undecaprenol <-> UDP + Undecaprenyl-diphospho-N-acetylmuramoyl-(N-acetylglucosamine)-L-alanyl-gamma-D-glutamyl-L-lysyl-D-alanyl-D-alanine  (cytosol_0)
   Genes: FNEB6-bin-4.genome.CDS.5142

7. Undecaprenyl diphospho N acetylmuramoyl N acetylglucosamine L alanyl gamma D glutamyl L lysyl D alanyl D alanine ammonia ligase ADP forming, EC 6.3.5.-
   ATP + NH3 + Undecaprenyl-diphospho-N-acetylmuramoyl-(N-acetylglucosamine)-L-alanyl-gamma-D-glutamyl-L-lysyl-D-alanyl-D-alanine -> ADP + Phosphate + H+ + Undecaprenyl-diphospho-N-acetylmuramoyl-(N-acetylglucosamine)-L-alanyl-D-isoglutaminyl-L-lysyl-D-alanyl-D-alanine  (cytosol_0)
   Genes: FNEB6-bin-4.genome.CDS.2697 or FNEB6-bin-4.genome.CDS.3996 or FNEB6-bin-4.genome.CDS.3994